Path2Models BMID000000141713: Selenocompound metabolism
Organism: Ureaplasma urealyticum serovar 10 (strain ATCC 33699 / Western)
5 reactions and 3 genes.
The model assigns no subsystems; reactions are grouped by the KEGG pathway of their KEGG reaction, so a group may be only a fragment of its pathway. Arrows are two-way because the pipeline did not curate directions.

1. Hydrogen selenide:NADP+ oxidoreductase (MNXR15372_i), EC 1.8.1.2, 1.8.1.9
   2 H(+) + 3 H2O + 3 NADP(+) + hydrogen selenide <=> 5 H(+) + selenous acid + 3 NADPH  (intracellular)
   Genes: UUR10_0080

2. Selenomethionine:tRNAMet ligase (AMP-forming) (MNXR59708_i), EC 6.1.1.10
   diphosphate(3-) + AMP + Sem-tRNA(Met) <=> L-selenomethionine + ATP + tRNA(Met)  (intracellular)
   Genes: UUR10_0187

3. L-selenocysteine selenide-lyase (L-alanine-forming) (MNXR57189_i), EC 4.4.1.16
   H(+) + L-alanine zwitterion + an oxidized electron acceptor + hydrogen selenide <=> AH2 + L-selenocysteine zwitterion  (intracellular)
   Genes: UUR10_0489

4. Se-methyl-L-selenocysteine methaneselenol-lyase (deaminating; pyruvate-forming) (MNXR61123_i), EC 4.4.1.16
   H2O + Se-methyl-L-selenocysteine zwitterion <=> NH4(+) + pyruvate + methylselenol  (intracellular)
   Genes: UUR10_0489

5. methaneselenol:NADP+ oxidoreductase (MNXR61128_i), EC 1.8.1.9
   2 H2O + 2 NADP(+) + methylselenol <=> 2 H(+) + Methylselenic acid + 2 NADPH  (intracellular)
   Genes: UUR10_0080

Genes: UUR10_0080, UUR10_0187, UUR10_0489